# Sulfur cycle - Caldichromatium japonicum
KEGG pathway cjap01320
Organism: Caldichromatium japonicum (Prokaryotes > Bacteria > other Gammaproteobacteria > Caldichromatium)
Derived from the reference map by orthology, which does not show that the pathway is active here.
Class: Pathway map

[Dissimilatory sulfate reduction, sulfate => H2S (module M00596, complete in this genome)]
1. Sulfate => Adenylyl sulfate. ATP + Sulfate <=> Diphosphate + Adenylyl sulfate (R00529, EC 2.7.7.4). Catalysed by bifunctional enzyme CysN/CysC: cysC (GWK36_07860); sulfate adenylyltransferase: sat (GWK36_04755).
2. Adenylyl sulfate => Sulfite. AMP + Sulfite + FAD <=> Adenylyl sulfate + FADH2 (R08553, EC 1.8.99.2). Catalysed by adenylylsulfate reductase, subunit A: GWK36_04770; adenylylsulfate reductase, subunit B: aprB (GWK36_04765).
3. Sulfite => Protein-trisulfide. Protein-trisulfide + NAD+ + 3 H2O <=> Protein dithiol + Sulfite + NADH + H+ (R00861, EC 1.8.1.22). Catalysed by dissimilatory sulfite reductase alpha subunit: dsrA (GWK36_02290); dissimilatory sulfite reductase beta subunit: dsrB (GWK36_02295); dissimilatory sulfite reductase flavoprotein subunit: GWK36_02330.
4. Protein-trisulfide => Hydrogen sulfide. Hydrogen sulfide + Protein dithiol + 2 p-Benzoquinone <=> Protein-trisulfide + 2 Hydroquinone (R13227, EC 1.8.5.10). Catalysed by [DsrC]-trisulfide reductase subunit M: GWK36_02320; [DsrC]-trisulfide reductase subunit K: GWK36_02325; [DsrC]-trisulfide reductase subunit J: GWK36_02335; [DsrC]-trisulfide reductase subunit O: GWK36_02340; [DsrC]-trisulfide reductase subunit P: GWK36_02345.

[Further reactions]
- Adenylyl sulfate => 3'-Phosphoadenylyl sulfate. ATP + Adenylyl sulfate <=> ADP + 3'-Phosphoadenylyl sulfate (R00509, EC 2.7.1.25). Catalysed by bifunctional enzyme CysN/CysC: cysC.
- Thiosulfate => Sulfate. Thiosulfate + 5 H2O + 8 Ferricytochrome c <=> 2 Sulfate + 8 Ferrocytochrome c + 10 H+ (R10151). Catalysed by L-cysteine S-thiosulfotransferase: soxA (GWK36_11240); L-cysteine S-thiosulfotransferase: soxX (GWK36_11235); S-sulfosulfanyl-L-cysteine sulfohydrolase: soxB (GWK36_11230); sulfur-oxidizing protein SoxY: soxY (GWK36_09070); sulfur-oxidizing protein SoxZ: soxZ (GWK36_09075).
- Hydrogen sulfide => Sulfur. Hydrogen sulfide + 2 Ferricytochrome c <=> Sulfur + 2 Ferrocytochrome c + 2 H+ (R09499, EC 1.8.2.3). Catalysed by sulfide dehydrogenase [flavocytochrome c] flavoprotein chain: GWK36_10940; cytochrome subunit of sulfide dehydrogenase: GWK36_10935.

[Modules complete in this genome]
- Sulfur oxidation, SOX system, thiosulfate => sulfate (M00595)
- Dissimilatory sulfate reduction, sulfate => H2S (M00596)
- Sulfide oxidation, sulfide => sulfur (M00985)
